MEint1363_SEED_model (celawson87/reverseEcology): genome-scale metabolic model of an organism or community that the file does not name
File MEint1363.xml in the GitHub repository celawson87/reverseEcology.

The model has 514 reactions, 667 metabolites and 342 genes. Metabolites by compartment: cytosol_0 559, extracellular_0 108.
The model file names no subsystems; reactions are grouped by the subsystem or pathway that their identifiers have in BiGG, VMH, KEGG or MetaCyc, so a group may be only a fragment of its pathway.

Subsystems (reactions, genes):
- Reactions with no subsystem: 108, 92
- Transport: 60, 59
- Exchange and demand reactions: 54, 0
- Purine metabolism: 33, 16
- Pyrimidine metabolism: 20, 20
- Fatty acid elongation: 18, 3
- Glycine, serine and threonine metabolism: 14, 18
- Phenylalanine, tyrosine and tryptophan biosynthesis: 13, 13
- Glycolysis / Gluconeogenesis: 12, 16
- Histidine metabolism: 11, 15
- Valine, leucine and isoleucine degradation: 10, 5
- Citrate cycle (TCA cycle): 9, 6
- Valine, leucine and isoleucine biosynthesis: 9, 6
- Arginine and proline metabolism: 9, 12
- Pantothenate and CoA biosynthesis: 9, 6
- Pentose phosphate pathway: 8, 9
- Lysine biosynthesis: 7, 7
- Ubiquinone and other terpenoid-quinone biosynthesis: 7, 11
- Nicotinate and nicotinamide metabolism: 7, 7
- Vitamin B6 metabolism: 7, 7
- Alanine, aspartate and glutamate metabolism: 6, 7
- Peptidoglycan biosynthesis: 6, 5
- Amino sugar and nucleotide sugar metabolism: 5, 5
- Cysteine and methionine metabolism: 5, 7
- Fatty Acid Degradation: 4, 3
- Glycerophospholipid metabolism: 4, 2
- One carbon pool by folate: 4, 3
- Glyoxylate and dicarboxylate metabolism: 4, 3
- Pentose and glucuronate interconversions: 3, 5
- Terpenoid backbone biosynthesis: 3, 4
- Carotenoid biosynthesis: 3, 1
- D-Glutamine and D-glutamate metabolism: 3, 3
- Folate biosynthesis: 3, 3
- Galactose metabolism: 3, 3
- Glycerolipid metabolism: 3, 7
- Lysine degradation: 2, 1
- Fructose and mannose metabolism: 2, 3
- Phenylalanine metabolism: 2, 2
- Methane metabolism: 2, 2
- Pyruvate metabolism: 2, 2
- D-Alanine metabolism: 2, 2
- Riboflavin metabolism: 2, 1
- Nitrogen metabolism: 2, 1
- Porphyrin and chlorophyll metabolism: 2, 3
- Glutathione metabolism: 1, 3
- Carbon fixation in photosynthetic organisms: 1, 1
- ATP biosynthesis: 1, 7
- sedoheptulose bisphosphate bypass: 1, 1
- beta-Alanine metabolism: 1, 1
- superpathway of histidine, purine, and pyrimidine biosynthesis: 1, 2
- Biotin metabolism: 1, 1
- Thiamine metabolism: 1, 1
- enterobacterial common antigen biosynthesis: 1, 2
- rubber biosynthesis: 1, 1
- aminopropanol phosphate biosynthesis II: 1, 0
- Tropane, piperidine and pyridine alkaloid biosynthesis: 1, 0

Biomass reaction GramNegativeBiomass auto biomass: 0.010648 Dianteisoheptadecanoylphosphatidylglycerol + 0.00309647 FAD + 0.00309647 2-Demethylmenaquinone 8 + 0.241799 L-Isoleucine + 0.50987 Glycine + 0.010648 Diisoheptadecanoylphosphatidylethanolamine + 0.00309647 NADP + 0.427934 L-Alanine + Protein biosynthesis + 0.0761465 L-Cysteine + 0.010648 Diisoheptadecanoylphosphatidylglycerol + 0.00309647 Zn2+ + 0.0250106 core oligosaccharide lipid A + 35.5403 H2O + 0.127801 L-Methionine + 0.154519 L-Phenylalanine + 0.014463 dGTP + 0.0250106 Peptidoglycan polymer (n subunits) + 0.120677 L-Tyrosine + 0.00309647 CoA + 0.010648 Dianteisoheptadecanoylphosphatidylethanolamine + 0.00309647 Siroheme + 0.135407 GTP + 0.00309647 Cl- + 0.00309647 5-Methyltetrahydrofolate + 0.184355 L-Proline + 0.0908319 UTP + 0.00309647 Tetrahydrofolate + 0.00309647 Cu2+ + 0.352233 L-Valine + 0.010648 Stearoylcardiolipin (B. subtilis) + 0.00309647 10-Formyltetrahydrofolate + 0.375389 L-Leucine + 0.00309647 Spermidine + 0.00309647 Mn2+ + 0.00309647 Mg + 0.200831 L-Aspartate + 0.211073 L-Threonine + 0.285438 L-Lysine + 0.00309647 Putrescine + 0.00309647 Sulfate + 0.010648 Phosphatidylglycerol dioctadecanoyl + 0.010648 Isoheptadecanoylcardiolipin (B. subtilis) + 0.0792636 L-Histidine + 0.0472019 L-Tryptophan + RNA transcription + 0.00309647 TPP + 0.200831 L-Asparagine + 0.0250106 Bactoprenyl diphosphate + 0.179456 L-Serine + 0.219088 L-Glutamine + DNA replication + 0.00309647 Riboflavin + 0.00309647 Ca2+ + 0.014463 dCTP + 0.00309647 Fe2+ + 0.010648 Anteisoheptadecanoylcardiolipin (B. subtilis) + 0.00309647 GSH + 0.00309647 Pyridoxal phosphate + 0.00309647 NAD + 0.00309647 Calomide + 0.00309647 Menaquinone 8 + 0.0175799 TTP + 0.00309647 Co2+ + 0.00309647 K+ + 0.0175799 dATP + 0.00309647 Ubiquinone-8 + 40.1102 ATP + 0.00309647 fe3 + 0.00309647 ACP + 0.00309647 S-Adenosyl-L-methionine + 0.0841036 CTP + 0.010648 phosphatidylethanolamine dioctadecanoyl + 0.246697 L-Arginine + 0.00309647 Heme + 0.219088 L-Glutamate => 40 ADP + 0.0250106 Peptidoglycan polymer (n-1 subunits) + 0.00309647 Dimethylbenzimidazole + 40 H+ + 0.00309647 Cobinamide + 0.00309647 apo-ACP + Biomass + 0.484604 PPi + 39.9969 Phosphate